6-hydroxymethyl-dihydropterin diphosphate biosynthesis II (Methanocaldococcus) in Bifidobacterium moukalabense
Subsystem of 1333651.0 (lanl/friendlyNets), a genome-scale metabolic model of Bifidobacterium moukalabense. It holds 3 reactions.
The model file names no subsystems; reactions are grouped by the subsystem or pathway that their identifiers have in BiGG, VMH, KEGG or MetaCyc, so a group may be only a fragment of its pathway.

1. GTP cyclohydrolase IV (rxn20834_c0), EC 3.5.4.39
   H2O + GTP -> PPi + Formate + 2 H+ + (4R)-4-[(S)-(2-amino-4-oxo-3,4,7,8-tetrahydropteridin-6-yl)(hydroxy)methyl]-1,3,2-dioxaphospholan-2-olate 2-oxide  (cytosol)

2. 7,8-dihydroneopterin 2',3'-cyclic phosphate 2'-phosphodiesterase (rxn22816_c0)
   (4R)-4-[(S)-(2-amino-4-oxo-3,4,7,8-tetrahydropteridin-6-yl)(hydroxy)methyl]-1,3,2-dioxaphospholan-2-olate 2-oxide + H2O -> (1S,2R)-1-(2-amino-4-oxo-3,4,7,8-tetrahydropteridin-6-yl)-1,3-dihydroxypropan-2-yl phosphate + H+  (cytosol)

3. RXN-12358 (rxn22817_c0), EC 3.6.1.-
   H2O + (1S,2R)-1-(2-amino-4-oxo-3,4,7,8-tetrahydropteridin-6-yl)-1,3-dihydroxypropan-2-yl phosphate -> Phosphate + Dihydroneopterin  (cytosol)